Biosynthesis of secondary metabolites - Diaphorobacter sp. LI3
KEGG pathway dil01110
Organism: Diaphorobacter sp. LI3
The steps and any description are KEGG's general ones. This genome's genes are matched to them by orthology.
Only part of this genome's gene assignments is listed here.
Class: Pathway map

Reactions:
L-Glutamate <=> L-Glutamyl-tRNA(Glu). tRNA(Glu) + L-Glutamate + ATP <=> L-Glutamyl-tRNA(Glu) + Diphosphate + AMP (R05578, EC 6.1.1.17). Catalysed by glutamyl-tRNA synthetase: gltX (MRB47_08535).
L-Glutamyl-tRNA(Glu) <=> (S)-4-Amino-5-oxopentanoate. L-Glutamyl-tRNA(Glu) + NADPH + H+ <=> (S)-4-Amino-5-oxopentanoate + tRNA(Glu) + NADP+ (R04109, EC 1.2.1.70). Catalysed by glutamyl-tRNA reductase: hemA (MRB47_16375).
Glycine <=> Ammonia. Glycine + Tetrahydrofolate + NAD+ <=> 5,10-Methylenetetrahydrofolate + Ammonia + CO2 + NADH + H+ (R01221, EC 1.4.1.27). Catalysed by dihydrolipoyl dehydrogenase: lpdA (MRB47_09870), lpdA (MRB47_11560); glycine cleavage system T protein (aminomethyltransferase): gcvT (MRB47_10215).
GTP <=> 2,5-Diamino-6-(5-phospho-D-ribosylamino)pyrimidin-4(3H)-one. GTP + 4 H2O <=> Formate + 2,5-Diamino-6-(5-phospho-D-ribosylamino)pyrimidin-4(3H)-one + 2 Orthophosphate (R00425, EC 3.5.4.25). Catalysed by 3,4-dihydroxy 2-butanone 4-phosphate synthase / GTP cyclohydrolase II: ribBA (MRB47_08280).
D-Ribulose 5-phosphate <=> L-3,4-Dihydroxybutan-2-one 4-phosphate. D-Ribulose 5-phosphate <=> L-3,4-Dihydroxybutan-2-one 4-phosphate + Formate (R07281, EC 4.1.99.12). Catalysed by 3,4-dihydroxy 2-butanone 4-phosphate synthase / GTP cyclohydrolase II: ribBA.
L-Methionine <=> S-Adenosyl-L-methionine. Orthophosphate + Diphosphate + S-Adenosyl-L-methionine <=> ATP + L-Methionine + H2O (R00177, EC 2.5.1.6). Catalysed by S-adenosylmethionine synthetase: metK (MRB47_16920).
(2S,4S)-4-Hydroxy-2,3,4,5-tetrahydrodipicolinate <=> 2,3,4,5-Tetrahydrodipicolinate. 2,3,4,5-Tetrahydrodipicolinate + NAD+ + H2O <=> (2S,4S)-4-Hydroxy-2,3,4,5-tetrahydrodipicolinate + NADH + H+ (R04198, EC 1.17.1.8). Catalysed by 4-hydroxy-tetrahydrodipicolinate reductase: dapB (MRB47_18185).
(2S,4S)-4-Hydroxy-2,3,4,5-tetrahydrodipicolinate <=> 2,3,4,5-Tetrahydrodipicolinate. 2,3,4,5-Tetrahydrodipicolinate + NADP+ + H2O <=> (2S,4S)-4-Hydroxy-2,3,4,5-tetrahydrodipicolinate + NADPH + H+ (R04199, EC 1.17.1.8). Catalysed by 4-hydroxy-tetrahydrodipicolinate reductase: dapB.
LL-2,6-Diaminoheptanedioate <=> meso-2,6-Diaminoheptanedioate (R02735, EC 5.1.1.7). Catalysed by diaminopimelate epimerase: dapF (MRB47_04150).
2-Dehydro-3-deoxy-D-arabino-heptonate 7-phosphate <=> 3-Dehydroquinate. 2-Dehydro-3-deoxy-D-arabino-heptonate 7-phosphate <=> 3-Dehydroquinate + Orthophosphate (R03083, EC 4.2.3.4). Catalysed by 3-dehydroquinate synthase: aroB (MRB47_16790).
L-Citrulline <=> N-(L-Arginino)succinate. ATP + L-Citrulline + L-Aspartate <=> AMP + Diphosphate + N-(L-Arginino)succinate (R01954, EC 6.3.4.5). Catalysed by argininosuccinate synthase: argG (MRB47_08490).
L-Glutamate + L-Cysteine => gamma-L-Glutamyl-L-cysteine. ATP + L-Glutamate + L-Cysteine <=> ADP + Orthophosphate + gamma-L-Glutamyl-L-cysteine (R00894, EC 6.3.2.2). Catalysed by glutamate---cysteine ligase: gshA (MRB47_14375), gshA (MRB47_18130).
Acetate <=> Acetyl-CoA. ATP + Acetate + CoA <=> AMP + Diphosphate + Acetyl-CoA (R00235, EC 6.2.1.1). Catalysed by acetyl-CoA synthetase: acs (MRB47_15860).
Pyruvate <=> Phosphoenolpyruvate. ATP + Pyruvate <=> ADP + Phosphoenolpyruvate (R00200, EC 2.7.1.40). Catalysed by pyruvate kinase: pyk (MRB47_18360).
Pyruvate <=> Acetyl-CoA. Pyruvate + CoA + NAD+ <=> Acetyl-CoA + CO2 + NADH + H+ (R00209, EC 1.2.1.104). Catalysed by dihydrolipoyl dehydrogenase: lpdA.
Menaquinone <=> Menaquinol. Menaquinone + H+ + NADH <=> Menaquinol + NAD+ (R02964, EC 1.6.5.2). Catalysed by NAD(P)H dehydrogenase (quinone): wrbA (MRB47_00340).
Phylloquinol <=> Phylloquinone. Phylloquinone + NADH + H+ <=> Phylloquinol + NAD+ (R03816, EC 1.6.5.2). Catalysed by NAD(P)H dehydrogenase (quinone): wrbA.
2-Oxoglutarate <=> Succinyl-CoA. 2-Oxoglutarate + CoA + NAD+ <=> Succinyl-CoA + CO2 + NADH + H+ (R08549, EC 1.2.1.105). Catalysed by dihydrolipoyl dehydrogenase: lpdA.
N-Acetyl-L-glutamate <=> N-Acetyl-L-glutamate 5-phosphate. ATP + N-Acetyl-L-glutamate <=> ADP + N-Acetyl-L-glutamate 5-phosphate (R02649, EC 2.7.2.8). Catalysed by acetylglutamate kinase: argB (MRB47_17620).
2-Phospho-D-glycerate <=> 3-Phospho-D-glycerate (R01518, EC 5.4.2.11). Catalysed by 2,3-bisphosphoglycerate-dependent phosphoglycerate mutase: gpmA (MRB47_04960).
L-Proline <=> (S)-1-Pyrroline-5-carboxylate. L-Proline + Quinone <=> (S)-1-Pyrroline-5-carboxylate + Hydroquinone (R01253, EC 1.5.5.2). Catalysed by RHH-type transcriptional regulator, proline utilization regulon repressor / proline dehydrogenase / delta 1-pyrroline-5-carboxylate dehydrogenase: putA (MRB47_09515).
N-Acetyl-L-glutamate 5-semialdehyde <=> N-Acetyl-L-glutamate 5-phosphate. N-Acetyl-L-glutamate 5-semialdehyde + Orthophosphate + NADP+ <=> N-Acetyl-L-glutamate 5-phosphate + NADPH + H+ (R03443, EC 1.2.1.38). Catalysed by N-acetyl-gamma-glutamyl-phosphate reductase: argC (MRB47_18895).
D-Glyceraldehyde 3-phosphate <=> Glycerone phosphate (R01015, EC 5.3.1.1). Catalysed by triosephosphate isomerase (TIM): tpiA (MRB47_13945).
2-Oxoadipate <=> Glutaryl-CoA. 2-Oxoadipate + CoA + NAD+ <=> Glutaryl-CoA + CO2 + NADH + H+ (R01933, EC 1.2.1.-). Catalysed by dihydrolipoyl dehydrogenase: lpdA.
(S)-Malate <=> Fumarate. (S)-Malate <=> Fumarate + H2O (R01082, EC 4.2.1.2). Catalysed by fumarate hydratase, class II: fumC (MRB47_15905).
Succinate <=> Succinyl-CoA. ATP + Succinate + CoA <=> ADP + Orthophosphate + Succinyl-CoA (R00405, EC 6.2.1.5). Catalysed by succinyl-CoA synthetase alpha subunit: sucD (MRB47_18885); succinyl-CoA synthetase beta subunit: sucC (MRB47_18890).
Sulfate <=> Adenylyl sulfate. ATP + Sulfate <=> Diphosphate + Adenylyl sulfate (R00529, EC 2.7.7.4). Catalysed by sulfate adenylyltransferase subunit 2: cysD (MRB47_13180).
5'-Phosphoribosyl-N-formylglycinamide <=> 2-(Formamido)-N1-(5'-phosphoribosyl)acetamidine. ATP + 5'-Phosphoribosyl-N-formylglycinamide + L-Glutamine + H2O <=> ADP + Orthophosphate + 2-(Formamido)-N1-(5'-phosphoribosyl)acetamidine + L-Glutamate (R04463, EC 6.3.5.3). Catalysed by phosphoribosylformylglycinamidine synthase: purL (MRB47_11960).
2-(Formamido)-N1-(5'-phosphoribosyl)acetamidine <=> Aminoimidazole ribotide. ATP + 2-(Formamido)-N1-(5'-phosphoribosyl)acetamidine <=> ADP + Orthophosphate + Aminoimidazole ribotide (R04208, EC 6.3.3.1). Catalysed by phosphoribosylformylglycinamidine cyclo-ligase: purM (MRB47_07125).
Enzyme N6-(dihydrolipoyl)lysine + NAD+ <=> Enzyme N6-(lipoyl)lysine + NADH + H+ (R07618, EC 1.8.1.4). Catalysed by dihydrolipoyl dehydrogenase: lpdA.
